One subsystem of AGORA2 Streptococcus pneumoniae GA60132, a genome-scale metabolic model of Streptococcus pneumoniae GA60132, version 2.01: 13 reactions and 9 genes.

- 5-Deoxyadenosine + Water => 5-deoxyribose + Adenine in the cytosol. 5-deoxyadenosine nuclosidase, no gene assigned.
- S-Adenosyl-L-methionine + proton => S-Adenosylmethioninamine + Carbon dioxide in the cytosol. Adenosylmethionine Decarboxylase (EC 4.1.1.50), no gene assigned.
- L-arginine + Water => L-citrulline + Ammonium in the cytosol. Arginine deiminase (EC 3.5.3.6), encoded by CN39_RS13785.
- L-arginine + proton => agmatinium(2+) + Carbon dioxide in the cytosol. arginine decarboxylase (EC 4.1.1.19), encoded by CN39_RS08085.
- agmatinium(2+) + Water => N-Carbamoylputrescine + Ammonium in the cytosol. Agmantine deiminase (EC 3.5.3.12), encoded by CN39_RS08115.
- ATP + Carbon dioxide + Ammonium <=> ADP + Carbamoyl phosphate + 2 proton in the cytosol. Carbamate kinase (EC 2.7.2.2), encoded by CN39_RS13795.
- 2-Oxoglutarate + erythro-4-hydroxy-L-glutamate(1-) => 4-hydroxy-2-oxoglutarate(2-) + L-glutamate in the cytosol. L-Erythro-4-Hydroxyglutamate:2-Oxoglutarate Aminotransferase (EC 2.6.1.1), encoded by CN39_RS10740.
- 4-hydroxy-2-oxoglutarate(2-) <=> glyoxylate + Pyruvate in the cytosol. 2-dehydro-3-deoxy-phosphogluconate aldolase (EC 4.1.2.14), encoded by CN39_RS05065 and CN39_RS05065.
- ATP + L-glutamate => ADP + L-Glutamate 5-phosphate in the cytosol. glutamate 5-kinase (EC 2.7.2.11), encoded by 1131627.3.990.peg.
- 5-Methylthioadenosine + Water => 5-Methylthio-D-ribose + Adenine in the cytosol. methylthioadenosine nucleosidase (EC 3.2.2.16), encoded by CN39_RS08450 and CN39_RS08450.
- 2-Oxoglutarate + Ornithine => L-Glutamate 5-semialdehyde + L-glutamate in the cytosol. ornithine transaminase (EC 2.6.1.13), no gene assigned.
- Nicotinamide adenine dinucleotide phosphate + L-proline <=> 1-Pyrroline-5-carboxylate + 2 proton + Nicotinamide adenine dinucleotide phosphate - reduced in the cytosol. L-ProlineNADP+ 5-oxidoreductase (EC 1.5.1.2), encoded by CN39_RS08170.
- Nicotinamide adenine dinucleotide + L-proline => 1-Pyrroline-5-carboxylate + 2 proton + Nicotinamide adenine dinucleotide - reduced in the cytosol. L-ProlineNAD+ 5-Oxidoreductase (EC 1.5.1.2, 1.5.99.8), encoded by CN39_RS08170.

Subsystem: Arginine and proline metabolism